Butanoate metabolism in Klebsiella pneumoniae subsp. pneumoniae MGH 78578
Subsystem of KpSC_pan-metabolic_model_v1 (kelwyres/KpSC-pan-metabolic-model), a genome-scale metabolic model of Klebsiella pneumoniae subsp. pneumoniae MGH 78578. It holds 4 reactions and 3 genes.
The model file names no subsystems; reactions are grouped by the subsystem or pathway that their identifiers have in BiGG, VMH, KEGG or MetaCyc, so a group may be only a fragment of its pathway.

- R R 2 3 Butanediol C4H10O2 + NAD+ <=> R Acetoin C4H8O2 + H+ + NADH in the cytosol. R R  butanediol dehydrogenase (EC 1.1.1.4), no gene assigned.
- R Acetoin C4H8O2 + NAD+ => Diacetyl C4H6O2 + H+ + NADH in the cytosol. Acetoin dehydrogenase (EC 1.1.1.303), encoded by KPN_02061.
- R Acetoin C4H8O2 + NADP+ => Diacetyl C4H6O2 + H+ + NADPH in the cytosol. Acetoin dehydrogenase, encoded by KPN_02061.
- CO2 + H2O <=> H+ + Bicarbonate in the cytosol. HCO3 equilibration reaction (EC 4.2.1.1), encoded by KPN_02014 or yadF [KPN_00134].

Genes: KPN_02061, KPN_02014, yadF